Biosynthesis of secondary metabolites - Serratia ficaria (part 3 of 3)
KEGG pathway sfj01110
Organism: Serratia ficaria (Prokaryotes > Bacteria > Enterobacteria > Serratia)
Genes are placed on KEGG's reference pathway by orthology. The organism may not use every step.

## Further reactions
L-Ornithine <=> L-Proline. L-Ornithine <=> L-Proline + Ammonia (R00671, EC 4.3.1.12). Catalysed by ornithine cyclodeaminase: SAMEA4384070_0399.
sn-Glycerol 3-phosphate <=> Glycerone phosphate. sn-Glycerol 3-phosphate + NAD+ <=> Glycerone phosphate + NADH + H+ (R00842, EC 1.1.1.94). Catalysed by glycerol-3-phosphate dehydrogenase (NAD(P)+): gpsA (SAMEA4384070_4749).
sn-Glycerol 3-phosphate <=> Glycerone phosphate. sn-Glycerol 3-phosphate + NADP+ <=> Glycerone phosphate + NADPH + H+ (R00844, EC 1.1.1.94). Catalysed by glycerol-3-phosphate dehydrogenase (NAD(P)+): gpsA.
sn-Glycerol 3-phosphate <=> Glycerone phosphate. sn-Glycerol 3-phosphate + FAD <=> Glycerone phosphate + FADH2 (R00848, EC 1.1.5.3). Catalysed by glycerol-3-phosphate dehydrogenase: glpA (SAMEA4384070_0179), glpD (SAMEA4384070_4599); glycerol-3-phosphate dehydrogenase subunit B: glpB (SAMEA4384070_0180); glycerol-3-phosphate dehydrogenase subunit C: glpC (SAMEA4384070_0181).
sn-Glycerol 3-phosphate <=> 1-Acyl-sn-glycerol 3-phosphate. sn-Glycerol 3-phosphate + Acyl-CoA <=> 1-Acyl-sn-glycerol 3-phosphate + CoA (R00851, EC 2.3.1.15). Catalysed by glycerol-3-phosphate O-acyltransferase: plsB (SAMEA4384070_4430).
sn-Glycerol 3-phosphate <=> 1-Acyl-sn-glycerol 3-phosphate. Acyl phosphate + sn-Glycerol 3-phosphate <=> 1-Acyl-sn-glycerol 3-phosphate + Orthophosphate (R12241, EC 2.3.1.275). Catalysed by acyl phosphate:glycerol-3-phosphate acyltransferase: plsY (SAMEA4384070_4259).
D-Ribulose 5-phosphate <=> D-Xylulose 5-phosphate (R01529, EC 5.1.3.1). Catalysed by ribulose-phosphate 3-epimerase: rpe (SAMEA4384070_4560).
2-Polyprenyl-6-methoxyphenol <=> 2-Polyprenyl-6-methoxy-1,4-benzoquinone. 2-Polyprenyl-6-methoxyphenol + Oxygen <=> 2-Polyprenyl-6-methoxy-1,4-benzoquinone + H2O (R08773, EC 1.14.13.-). Catalysed by 2-octaprenyl-6-methoxyphenol hydroxylase: ubiH.
2-Polyprenyl-6-methoxy-1,4-benzoquinone <=> 2-Polyprenyl-3-methyl-6-methoxy-1,4-benzoquinone. 2-Polyprenyl-6-methoxy-1,4-benzoquinone + S-Adenosyl-L-methionine <=> 2-Polyprenyl-3-methyl-6-methoxy-1,4-benzoquinone + S-Adenosyl-L-homocysteine (R08774). Catalysed by demethylmenaquinone methyltransferase / 2-methoxy-6-polyprenyl-1,4-benzoquinol methylase: ubiE.
2-Polyprenyl-3-methyl-6-methoxy-1,4-benzoquinone <=> 2-Polyprenyl-3-methyl-5-hydroxy-6-methoxy-1,4-benzoquinone. 2-Polyprenyl-3-methyl-6-methoxy-1,4-benzoquinone + Reduced acceptor + Oxygen <=> 2-Polyprenyl-3-methyl-5-hydroxy-6-methoxy-1,4-benzoquinone + Acceptor + H2O (R08775, EC 1.14.13.-). Catalysed by 3-demethoxyubiquinol 3-hydroxylase: ubiF_1.
D-Fructose 6-phosphate <=> D-Fructose 1,6-bisphosphate. ATP + D-Fructose 6-phosphate <=> ADP + D-Fructose 1,6-bisphosphate (R00756, EC 2.7.1.11). Catalysed by 6-phosphofructokinase 1: pfkA_1 (SAMEA4384070_2327), pfkA_2 (SAMEA4384070_4741).
D-Fructose 1,6-bisphosphate <=> Glycerone phosphate + D-Glyceraldehyde 3-phosphate (R01068, EC 4.1.2.13). Catalysed by fructose-bisphosphate aldolase, class II: fbaA_1 (SAMEA4384070_2324), fbaA_2 (SAMEA4384070_4059); fructose-bisphosphate aldolase, class I: fbaB (SAMEA4384070_3686).
D-Glyceraldehyde 3-phosphate <=> Glycerone phosphate (R01015, EC 5.3.1.1). Catalysed by triosephosphate isomerase (TIM): tpiA (SAMEA4384070_4739).
D-Glyceraldehyde 3-phosphate <=> 3-Phospho-D-glyceroyl phosphate. D-Glyceraldehyde 3-phosphate + Orthophosphate + NAD+ <=> 3-Phospho-D-glyceroyl phosphate + NADH + H+ (R01061, EC 1.2.1.12). Catalysed by glyceraldehyde 3-phosphate dehydrogenase (phosphorylating): gapA (SAMEA4384070_2772), gap1 (SAMEA4384070_3179).
D-Glyceraldehyde 3-phosphate + D-Fructose 6-phosphate <=> D-Erythrose 4-phosphate + D-Xylulose 5-phosphate. D-Fructose 6-phosphate + D-Glyceraldehyde 3-phosphate <=> D-Erythrose 4-phosphate + D-Xylulose 5-phosphate (R01067, EC 2.2.1.1). Catalysed by transketolase: tktB (SAMEA4384070_0175), dxs_1 (SAMEA4384070_0176), dxs_3 (SAMEA4384070_3436), tktA_1 (SAMEA4384070_3437), tktA_2 (SAMEA4384070_3616), tktA_3 (SAMEA4384070_4069).
D-Glyceraldehyde 3-phosphate + Sedoheptulose 7-phosphate <=> D-Xylulose 5-phosphate + D-Ribose 5-phosphate. Sedoheptulose 7-phosphate + D-Glyceraldehyde 3-phosphate <=> D-Ribose 5-phosphate + D-Xylulose 5-phosphate (R01641, EC 2.2.1.1). Catalysed by transketolase: tktB, dxs_1, dxs_3, tktA_1, tktA_2, tktA_3.
D-Ribose 5-phosphate <=> 5-Phospho-alpha-D-ribose 1-diphosphate. ATP + D-Ribose 5-phosphate <=> AMP + 5-Phospho-alpha-D-ribose 1-diphosphate (R01049, EC 2.7.6.1). Catalysed by ribose-phosphate pyrophosphokinase: prs (SAMEA4384070_2057).
D-Ribose 5-phosphate <=> D-Ribulose 5-phosphate (R01056, EC 5.3.1.6). Catalysed by ribose 5-phosphate isomerase A: rpiA (SAMEA4384070_4052); ribose 5-phosphate isomerase B: rpiB (SAMEA4384070_3614).
D-Glyceraldehyde 3-phosphate + Sedoheptulose 7-phosphate <=> D-Erythrose 4-phosphate + D-Fructose 6-phosphate. Sedoheptulose 7-phosphate + D-Glyceraldehyde 3-phosphate <=> D-Erythrose 4-phosphate + D-Fructose 6-phosphate (R08575, EC 2.2.1.2). Catalysed by transaldolase: talB (SAMEA4384070_0717), talA (SAMEA4384070_3615).
D-Fructose 6-phosphate <=> D-Fructose 1,6-bisphosphate. D-Fructose 1,6-bisphosphate + H2O <=> D-Fructose 6-phosphate + Orthophosphate (R00762, EC 3.1.3.11). Catalysed by fructose-1,6-bisphosphatase II: glpX (SAMEA4384070_4733); fructose-1,6-bisphosphatase I: fbp (SAMEA4384070_0483).
2-Oxoadipate <=> Glutaryl-CoA. 2-Oxoadipate + CoA + NAD+ <=> Glutaryl-CoA + CO2 + NADH + H+ (R01933, EC 1.2.1.-). Catalysed by dihydrolipoyl dehydrogenase: lpdA, lpd; 2-oxoglutarate dehydrogenase E2 component (dihydrolipoamide succinyltransferase): sucB.
Indole <=> L-Tryptophan. L-Serine + Indole <=> L-Tryptophan + H2O (R00674, EC 4.2.1.20). Catalysed by tryptophan synthase alpha chain: trpA; tryptophan synthase beta chain: trpB.
S-Adenosyl-L-methionine <=> S-Adenosylmethioninamine. S-Adenosyl-L-methionine + H+ <=> S-Adenosylmethioninamine + CO2 (R00178, EC 4.1.1.50). Catalysed by S-adenosylmethionine decarboxylase: speD (SAMEA4384070_4122).
Shikimate <=> 3-Dehydroshikimate. Shikimate + PQQ <=> 3-Dehydroshikimate + PQQH2 (R02415, EC 1.1.5.8). Catalysed by quinate dehydrogenase (quinone): quiA (SAMEA4384070_2476).
Urea <=> Urea-1-carboxylate. ATP + Urea + HCO3- <=> ADP + Orthophosphate + Urea-1-carboxylate (R00774, EC 6.3.4.6). Catalysed by urea/guanidine carboxylase: accA1 (SAMEA4384070_1468).
Urea-1-carboxylate <=> CO2. Urea-1-carboxylate + H2O <=> 2 CO2 + 2 Ammonia (R00005, EC 3.5.1.54). Catalysed by allophanate hydrolase: gatA_2 (SAMEA4384070_1467).
L-Arginine <=> Agmatine. L-Arginine <=> Agmatine + CO2 (R00566, EC 4.1.1.19). Catalysed by arginine decarboxylase: speA (SAMEA4384070_4093).
Agmatine <=> Putrescine. Agmatine + H2O <=> Putrescine + Urea (R01157, EC 3.5.3.11). Catalysed by agmatinase: speB (SAMEA4384070_4087).
Prephenate <=> 3-(4-Hydroxyphenyl)pyruvate. Prephenate + NAD+ <=> 3-(4-Hydroxyphenyl)pyruvate + CO2 + NADH + H+ (R01728, EC 1.3.1.12). Catalysed by chorismate mutase / prephenate dehydrogenase: tyrA.
Isocitrate <=> Oxalosuccinate. Isocitrate + NADP+ <=> Oxalosuccinate + NADPH + H+ (R01899, EC 1.1.1.42). Catalysed by isocitrate dehydrogenase: icd (SAMEA4384070_2103).
Oxalosuccinate <=> 2-Oxoglutarate. Oxalosuccinate <=> 2-Oxoglutarate + CO2 (R00268, EC 1.1.1.42). Catalysed by isocitrate dehydrogenase: icd.
(S)-Malate <=> Oxaloacetate. (S)-Malate + Quinone <=> Oxaloacetate + Hydroquinone (R00361, EC 1.1.5.4). Catalysed by malate dehydrogenase (quinone): mqo (SAMEA4384070_1566).
(S)-Malate <=> Fumarate. (S)-Malate <=> Fumarate + H2O (R01082, EC 4.2.1.2). Catalysed by fumarate hydratase, class I: fumA (SAMEA4384070_4139); fumarate hydratase, class II: fumC (SAMEA4384070_2340).
D-Glucose 1-phosphate <=> alpha-D-Glucose 6-phosphate (R00959, EC 5.4.2.2). Catalysed by phosphoglucomutase: pgm (SAMEA4384070_1293).
alpha-D-Glucose 6-phosphate <=> beta-D-Glucose 6-phosphate (R02739, EC 5.1.3.15, 5.3.1.9). Catalysed by glucose-6-phosphate 1-epimerase: yeaD (SAMEA4384070_2773); glucose-6-phosphate isomerase: pgi (SAMEA4384070_4443).
beta-D-Glucose 6-phosphate <=> D-Glucono-1,5-lactone 6-phosphate. beta-D-Glucose 6-phosphate + NADP+ <=> D-Glucono-1,5-lactone 6-phosphate + NADPH + H+ (R02736, EC 1.1.1.363, 1.1.1.49). Catalysed by glucose-6-phosphate 1-dehydrogenase: zwf (SAMEA4384070_2811).
D-Glucono-1,5-lactone 6-phosphate <=> 6-Phospho-D-gluconate. D-Glucono-1,5-lactone 6-phosphate + H2O <=> 6-Phospho-D-gluconate (R02035, EC 3.1.1.31). Catalysed by 6-phosphogluconolactonase: pgl (SAMEA4384070_1360), SAMEA4384070_4344.
6-Phospho-D-gluconate <=> D-Ribulose 5-phosphate. 6-Phospho-D-gluconate + NADP+ <=> D-Ribulose 5-phosphate + CO2 + NADPH + H+ (R01528, EC 1.1.1.44). Catalysed by 6-phosphogluconate dehydrogenase: gnd (SAMEA4384070_1650).
6-Phospho-D-gluconate <=> D-Ribulose 5-phosphate. 6-Phospho-D-gluconate + NAD+ <=> D-Ribulose 5-phosphate + CO2 + NADH + H+ (R10221, EC 1.1.1.343). Catalysed by 6-phosphogluconate dehydrogenase: gnd.
beta-D-Glucose 6-phosphate <=> D-Glucono-1,5-lactone 6-phosphate. beta-D-Glucose 6-phosphate + NAD+ <=> D-Glucono-1,5-lactone 6-phosphate + NADH + H+ (R10907, EC 1.1.1.363, 1.1.1.388). Catalysed by glucose-6-phosphate 1-dehydrogenase: zwf; NAD+ dependent glucose-6-phosphate dehydrogenase: SAMEA4384070_0088.
alpha-D-Glucose 6-phosphate <=> beta-D-Fructose 6-phosphate (R02740, EC 5.3.1.9). Catalysed by glucose-6-phosphate isomerase: pgi.
alpha-D-Glucose 6-phosphate <=> D-Fructose 6-phosphate (R13199, EC 5.3.1.9). Catalysed by glucose-6-phosphate isomerase: pgi.
D-Glucose 1-phosphate <=> D-Glucose 6-phosphate (R08639, EC 5.4.2.2). Catalysed by phosphoglucomutase: pgm.
D-Glucose 6-phosphate <=> D-Glucose. ATP + D-Glucose <=> ADP + D-Glucose 6-phosphate (R00299, EC 2.7.1.2). Catalysed by glucokinase: glk (SAMEA4384070_3539).
D-Glucose <=> D-Glucono-1,5-lactone. D-Glucose + Quinone <=> D-Glucono-1,5-lactone + Hydroquinone (R00305, EC 1.1.5.9). Catalysed by glucose dehydrogenase: SAMEA4384070_2146.
D-Gluconic acid <=> 6-Phospho-D-gluconate. ATP + D-Gluconic acid <=> ADP + 6-Phospho-D-gluconate (R01737, EC 2.7.1.12). Catalysed by gluconokinase: gntK_1 (SAMEA4384070_4457), gntK_2 (SAMEA4384070_4607).
D-Glucose <=> D-Glucono-1,5-lactone. D-Glucose + Ubiquinone <=> D-Glucono-1,5-lactone + Ubiquinol (R06620, EC 1.1.5.2). Catalysed by quinoprotein glucose dehydrogenase: gcd (SAMEA4384070_3145).
D-Glucose 6-phosphate <=> D-Fructose 6-phosphate (R00771, EC 5.3.1.9). Catalysed by glucose-6-phosphate isomerase: pgi.
1D-myo-Inositol 3-phosphate <=> myo-Inositol. 1D-myo-Inositol 3-phosphate + H2O <=> myo-Inositol + Orthophosphate (R01187, EC 3.1.3.25). Catalysed by myo-inositol-1(or 4)-monophosphatase: suhB_1 (SAMEA4384070_3178), suhB_2 (SAMEA4384070_3743).
myo-Inositol <=> 2,4,6/3,5-Pentahydroxycyclohexanone. myo-Inositol + NAD+ <=> 2,4,6/3,5-Pentahydroxycyclohexanone + NADH + H+ (R01183, EC 1.1.1.18). Catalysed by myo-inositol 2-dehydrogenase / D-chiro-inositol 1-dehydrogenase: iolG_1 (SAMEA4384070_2472), iolG_2 (SAMEA4384070_4616).
Starch <=> D-Glucose 1-phosphate. Starch + Orthophosphate <=> Amylose + D-Glucose 1-phosphate (R02111, EC 2.4.1.1). Catalysed by glycogen phosphorylase: malP_1 (SAMEA4384070_4593), malP_2 (SAMEA4384070_4600); 4-alpha-glucanotransferase: malQ (SAMEA4384070_4592).
Starch <=> Maltose + Dextrin. Starch <=> Dextrin + Maltose (R02112, EC 3.2.1.1). Catalysed by alpha-amylase: malS (SAMEA4384070_0021), amyS (SAMEA4384070_1448).
Maltodextrin <=> Maltose. Maltodextrin + H2O <=> Maltose (R11262, EC 3.2.1.1). Catalysed by alpha-amylase: malS, amyS.
L-Homoserine <=> O-Succinyl-L-homoserine. Succinyl-CoA + L-Homoserine <=> CoA + O-Succinyl-L-homoserine (R01777, EC 2.3.1.46). Catalysed by homoserine O-succinyltransferase/O-acetyltransferase: metA (SAMEA4384070_4464).
O-Succinyl-L-homoserine <=> Succinate + L-Cystathionine. O-Succinyl-L-homoserine + L-Cysteine <=> L-Cystathionine + Succinate (R03260, EC 2.5.1.48). Catalysed by cystathionine gamma-synthase: metB (SAMEA4384070_4720).
Succinate <=> Succinyl-CoA. ATP + Succinate + CoA <=> ADP + Orthophosphate + Succinyl-CoA (R00405, EC 6.2.1.5). Catalysed by succinyl-CoA synthetase alpha subunit: sucD (SAMEA4384070_1320); succinyl-CoA synthetase beta subunit: sucC (SAMEA4384070_1319).
Succinate <=> Fumarate. Quinone + Succinate <=> Hydroquinone + Fumarate (R02164, EC 1.3.5.1). Catalysed by succinate dehydrogenase flavoprotein subunit: sdhA (SAMEA4384070_1315); succinate dehydrogenase iron-sulfur subunit: sdhB (SAMEA4384070_1316); succinate dehydrogenase cytochrome b subunit: sdhC (SAMEA4384070_1313); succinate dehydrogenase membrane anchor subunit: sdhD (SAMEA4384070_1314); succinate dehydrogenase flavoprotein subunit: frdA (SAMEA4384070_0436); succinate dehydrogenase iron-sulfur subunit: frdB (SAMEA4384070_0435); succinate dehydrogenase subunit C: frdC (SAMEA4384070_0434); succinate dehydrogenase subunit D: frdD (SAMEA4384070_0433).
L-Threonine <=> Glycine. L-Threonine <=> Glycine + Acetaldehyde (R00751, EC 4.1.2.48). Catalysed by threonine aldolase: ltaE (SAMEA4384070_1717).
L-Threonine <=> 2-Oxobutanoate. L-Threonine <=> 2-Oxobutanoate + Ammonia (R00996, EC 4.3.1.19). Catalysed by threonine dehydratase: tdcB_1, ilvA.
Fe-coproporphyrin III <=> Coproporphyrin III. Fe-coproporphyrin III + 2 H+ <=> Coproporphyrin III + Fe2+ (R11329, EC 4.99.1.9). Catalysed by protoporphyrin/coproporphyrin ferrochelatase: hemH.
Aminofructose 6-phosphate <=> Iminoerythrose 4-phosphate. Aminofructose 6-phosphate + D-Ribose 5-phosphate <=> Iminoerythrose 4-phosphate + Sedoheptulose 7-phosphate (R06590, EC 2.2.1.1). Catalysed by transketolase: tktB, dxs_1, dxs_3, tktA_1, tktA_2, tktA_3.
AMP <=> ADP. ATP + AMP <=> 2 ADP (R00127, EC 2.7.4.3). Catalysed by adenylate kinase: adk (SAMEA4384070_1166).
IMP <=> 1-(5'-Phosphoribosyl)-5-formamido-4-imidazolecarboxamide. IMP + H2O <=> 1-(5'-Phosphoribosyl)-5-formamido-4-imidazolecarboxamide (R01127, EC 3.5.4.10). Catalysed by phosphoribosylaminoimidazolecarboxamide formyltransferase / IMP cyclohydrolase: purH (SAMEA4384070_0283).
IMP <=> Xanthosine 5'-phosphate. IMP + NAD+ + H2O <=> Xanthosine 5'-phosphate + NADH + H+ (R01130, EC 1.1.1.205). Catalysed by IMP dehydrogenase: guaB (SAMEA4384070_3714).
Xanthosine 5'-phosphate <=> Xanthine. Xanthosine 5'-phosphate + Diphosphate <=> Xanthine + 5-Phospho-alpha-D-ribose 1-diphosphate (R02142, EC 2.4.2.22, 2.4.2.8). Catalysed by hypoxanthine phosphoribosyltransferase: hpt (SAMEA4384070_4118); xanthine phosphoribosyltransferase: gpt (SAMEA4384070_0994).
Xanthosine 5'-phosphate <=> Xanthosine. Xanthosine 5'-phosphate + H2O <=> Xanthosine + Orthophosphate (R02719, EC 3.1.3.5). Catalysed by 5'-nucleotidase: nagD (SAMEA4384070_1279); 5'/3'-nucleotidase: surE (SAMEA4384070_0857); 5'-nucleotidase / UDP-sugar diphosphatase: ushA (SAMEA4384070_1174).
Xanthosine <=> Xanthine. Xanthosine + Orthophosphate <=> Xanthine + alpha-D-Ribose 1-phosphate (R02297, EC 2.4.2.1). Catalysed by purine-nucleoside phosphorylase: deoD (SAMEA4384070_0692); purine/pyrimidine-nucleoside phosphorylase: SAMEA4384070_1061.
L-Asparagine <=> L-Aspartate. ATP + L-Aspartate + Ammonia <=> AMP + Diphosphate + L-Asparagine (R00483, EC 6.3.1.1). Catalysed by aspartate--ammonia ligase: asnA (SAMEA4384070_4830).
L-Asparagine <=> L-Aspartate. L-Asparagine + H2O <=> L-Aspartate + Ammonia (R00485, EC 3.5.1.1). Catalysed by L-asparaginase: ansB_1 (SAMEA4384070_1744), ansB_2 (SAMEA4384070_2533), ansA (SAMEA4384070_2768); L-asparaginase / beta-aspartyl-peptidase: iaaA (SAMEA4384070_1588).
Sulfate <=> Adenylyl sulfate. ATP + Sulfate <=> Diphosphate + Adenylyl sulfate (R00529, EC 2.7.7.4). Catalysed by sulfate adenylyltransferase subunit 1: cysN (SAMEA4384070_0847); sulfate adenylyltransferase subunit 2: cysD (SAMEA4384070_0846).
L-Asparagine <=> L-Aspartate. ATP + L-Aspartate + L-Glutamine + H2O <=> AMP + Diphosphate + L-Asparagine + L-Glutamate (R00578, EC 6.3.5.4). Catalysed by asparagine synthase (glutamine-hydrolysing): asnB (SAMEA4384070_1277).
N-Acetylornithine <=> L-Ornithine. N-Acetylornithine + H2O <=> Acetate + L-Ornithine (R00669, EC 3.5.1.16). Catalysed by acetylornithine deacetylase: argE (SAMEA4384070_4716).
Ethanol <=> Acetaldehyde. Ethanol + NADP+ <=> Acetaldehyde + NADPH + H+ (R00746, EC 1.1.1.2). Catalysed by alcohol dehydrogenase (NADP+): yahK_1 (SAMEA4384070_3306), yahK_2 (SAMEA4384070_4413).
Ethanol <=> Acetaldehyde. Ethanol + NAD+ <=> Acetaldehyde + NADH + H+ (R00754, EC 1.1.1.1). Catalysed by S-(hydroxymethyl)glutathione dehydrogenase / alcohol dehydrogenase: frmA (SAMEA4384070_1594); acetaldehyde dehydrogenase / alcohol dehydrogenase: adhE (SAMEA4384070_2744); alcohol dehydrogenase, propanol-preferring: adhA (SAMEA4384070_2460).
5-Phosphoribosylamine <=> 5-Phospho-alpha-D-ribose 1-diphosphate. 5-Phosphoribosylamine + Diphosphate + L-Glutamate <=> L-Glutamine + 5-Phospho-alpha-D-ribose 1-diphosphate + H2O (R01072, EC 2.4.2.14). Catalysed by amidophosphoribosyltransferase: purF (SAMEA4384070_3453).
L-Leucine <=> 4-Methyl-2-oxopentanoate. L-Leucine + 2-Oxoglutarate <=> 4-Methyl-2-oxopentanoate + L-Glutamate (R01090, EC 2.6.1.42). Catalysed by branched-chain amino acid aminotransferase: ilvE.
Butanoyl-CoA <=> Crotonoyl-CoA. Butanoyl-CoA + NAD+ <=> Crotonoyl-CoA + NADH + H+ (R01171, EC 1.3.1.44). Catalysed by enoyl-[acyl-carrier protein] reductase / trans-2-enoyl-CoA reductase (NAD+): SAMEA4384070_1994.
Phenyllactate <=> Phenylpyruvate. Phenyllactate + NAD+ <=> Phenylpyruvate + NADH + H+ (R01370, EC 1.1.1.237). Catalysed by hydroxycarboxylate dehydrogenase B: ybiC_2 (SAMEA4384070_2085).
Phenyllactate <=> Phenylpyruvate. Phenyllactate + NADP+ <=> Phenylpyruvate + NADPH + H+ (R01371, EC 1.1.1.237). Catalysed by hydroxycarboxylate dehydrogenase B: ybiC_2.
alpha-D-Glucose <=> beta-D-Glucose (R01602, EC 5.1.3.3). Catalysed by aldose 1-epimerase: galM (SAMEA4384070_1348).
beta-D-Glucose <=> beta-D-Glucose 6-phosphate. ATP + beta-D-Glucose <=> ADP + beta-D-Glucose 6-phosphate (R01600, EC 2.7.1.2). Catalysed by glucokinase: glk.
Apo-[acyl-carrier protein] <=> Acyl-carrier protein. CoA + Apo-[acyl-carrier protein] <=> Adenosine 3',5'-bisphosphate + Acyl-carrier protein (R01625, EC 2.7.8.7). Catalysed by holo-[acyl-carrier protein] synthase: acpS (SAMEA4384070_3777); enterobactin synthetase component D / holo-[acyl-carrier protein] synthase: SAMEA4384070_3255.
alpha-D-Glucose <=> alpha-D-Glucose 6-phosphate. ATP + alpha-D-Glucose <=> ADP + alpha-D-Glucose 6-phosphate (R01786, EC 2.7.1.2). Catalysed by glucokinase: glk.
(S)-3-Hydroxybutanoyl-CoA <=> Acetoacetyl-CoA. (S)-3-Hydroxybutanoyl-CoA + NAD+ <=> Acetoacetyl-CoA + NADH + H+ (R01975, EC 1.1.1.35). Catalysed by 3-hydroxyacyl-CoA dehydrogenase / enoyl-CoA hydratase / 3-hydroxybutyryl-CoA epimerase: fadJ (SAMEA4384070_3495); 3-hydroxyacyl-CoA dehydrogenase / enoyl-CoA hydratase / 3-hydroxybutyryl-CoA epimerase / enoyl-CoA isomerase: fadB (SAMEA4384070_0235).
N-Acetylornithine <=> N-Acetyl-L-glutamate 5-semialdehyde. N-Acetylornithine + 2-Oxoglutarate <=> N-Acetyl-L-glutamate 5-semialdehyde + L-Glutamate (R02283, EC 2.6.1.11). Catalysed by acetylornithine/N-succinyldiaminopimelate aminotransferase: argD (SAMEA4384070_4544).
Prunasin <=> Mandelonitrile. Prunasin + H2O <=> Mandelonitrile + D-Glucose (R02558, EC 3.2.1.21). Catalysed by beta-glucosidase: bglX.
(R,R)-Butane-2,3-diol <=> (R)-Acetoin. (R,R)-Butane-2,3-diol + NAD+ <=> (R)-Acetoin + NADH + H+ (R02946, EC 1.1.1.4). Catalysed by meso-butanediol dehydrogenase / (S,S)-butanediol dehydrogenase / diacetyl reductase: fabG_2.
Prunasin <=> Amygdalin. Prunasin + D-Glucose <=> Amygdalin + H2O (R02985, EC 3.2.1.21). Catalysed by beta-glucosidase: bglX.
(S)-3-Hydroxybutanoyl-CoA <=> Crotonoyl-CoA. (S)-3-Hydroxybutanoyl-CoA <=> Crotonoyl-CoA + H2O (R03026, EC 4.2.1.17). Catalysed by enoyl-CoA hydratase: echA8_1 (SAMEA4384070_3127); 3-hydroxyacyl-CoA dehydrogenase / enoyl-CoA hydratase / 3-hydroxybutyryl-CoA epimerase: fadJ; 3-hydroxyacyl-CoA dehydrogenase / enoyl-CoA hydratase / 3-hydroxybutyryl-CoA epimerase / enoyl-CoA isomerase: fadB.
(R)-3-(4-Hydroxyphenyl)lactate <=> 3-(4-Hydroxyphenyl)pyruvate. (R)-3-(4-Hydroxyphenyl)lactate + NAD+ <=> 3-(4-Hydroxyphenyl)pyruvate + NADH + H+ (R03337, EC 1.1.1.237). Catalysed by hydroxycarboxylate dehydrogenase B: ybiC_2.
(R)-3-(4-Hydroxyphenyl)lactate <=> 3-(4-Hydroxyphenyl)pyruvate. (R)-3-(4-Hydroxyphenyl)lactate + NADP+ <=> 3-(4-Hydroxyphenyl)pyruvate + NADPH + H+ (R03339, EC 1.1.1.237). Catalysed by hydroxycarboxylate dehydrogenase B: ybiC_2.
(S,S)-Butane-2,3-diol <=> (S)-Acetoin. (S,S)-Butane-2,3-diol + NAD+ <=> (S)-Acetoin + NADH + H+ (R03707, EC 1.1.1.76). Catalysed by meso-butanediol dehydrogenase / (S,S)-butanediol dehydrogenase / diacetyl reductase: fabG_2; meso-butanediol dehydrogenase / (S,S)-butanediol dehydrogenase / diacetyl reductase: lvr_2.
5-Phosphoribosylamine <=> 5'-Phosphoribosylglycinamide. ATP + 5-Phosphoribosylamine + Glycine <=> ADP + Orthophosphate + 5'-Phosphoribosylglycinamide (R04144, EC 6.3.4.13). Catalysed by phosphoribosylamine---glycine ligase: purD (SAMEA4384070_0282).
5'-Phosphoribosylglycinamide <=> 5'-Phosphoribosyl-N-formylglycinamide. 10-Formyltetrahydrofolate + 5'-Phosphoribosylglycinamide <=> Tetrahydrofolate + 5'-Phosphoribosyl-N-formylglycinamide (R04325, EC 2.1.2.2). Catalysed by phosphoribosylglycinamide formyltransferase 1: purN (SAMEA4384070_3654).
5'-Phosphoribosyl-N-formylglycinamide <=> 2-(Formamido)-N1-(5'-phosphoribosyl)acetamidine. ATP + 5'-Phosphoribosyl-N-formylglycinamide + L-Glutamine + H2O <=> ADP + Orthophosphate + 2-(Formamido)-N1-(5'-phosphoribosyl)acetamidine + L-Glutamate (R04463, EC 6.3.5.3). Catalysed by phosphoribosylformylglycinamidine synthase: purL (SAMEA4384070_3766).
2-(Formamido)-N1-(5'-phosphoribosyl)acetamidine <=> Aminoimidazole ribotide. ATP + 2-(Formamido)-N1-(5'-phosphoribosyl)acetamidine <=> ADP + Orthophosphate + Aminoimidazole ribotide (R04208, EC 6.3.3.1). Catalysed by phosphoribosylformylglycinamidine cyclo-ligase: purM (SAMEA4384070_3653).
Aminoimidazole ribotide <=> 5-Carboxyamino-1-(5-phospho-D-ribosyl)imidazole. ATP + Aminoimidazole ribotide + HCO3- <=> ADP + Orthophosphate + 5-Carboxyamino-1-(5-phospho-D-ribosyl)imidazole (R07404, EC 6.3.4.18). Catalysed by 5-(carboxyamino)imidazole ribonucleotide synthase: purK (SAMEA4384070_1191).
5-Carboxyamino-1-(5-phospho-D-ribosyl)imidazole <=> 1-(5-Phospho-D-ribosyl)-5-amino-4-imidazolecarboxylate (R07405, EC 5.4.99.18). Catalysed by 5-(carboxyamino)imidazole ribonucleotide mutase: purE (SAMEA4384070_1192).
1-(5-Phospho-D-ribosyl)-5-amino-4-imidazolecarboxylate <=> 1-(5'-Phosphoribosyl)-5-amino-4-(N-succinocarboxamide)-imidazole. ATP + 1-(5-Phospho-D-ribosyl)-5-amino-4-imidazolecarboxylate + L-Aspartate <=> ADP + Orthophosphate + 1-(5'-Phosphoribosyl)-5-amino-4-(N-succinocarboxamide)-imidazole (R04591, EC 6.3.2.6). Catalysed by phosphoribosylaminoimidazole-succinocarboxamide synthase: purC (SAMEA4384070_3631).
1-(5'-Phosphoribosyl)-5-amino-4-(N-succinocarboxamide)-imidazole <=> 1-(5'-Phosphoribosyl)-5-amino-4-imidazolecarboxamide. 1-(5'-Phosphoribosyl)-5-amino-4-(N-succinocarboxamide)-imidazole <=> Fumarate + 1-(5'-Phosphoribosyl)-5-amino-4-imidazolecarboxamide (R04559, EC 4.3.2.2). Catalysed by adenylosuccinate lyase: purB (SAMEA4384070_2096).
1-(5'-Phosphoribosyl)-5-amino-4-imidazolecarboxamide <=> 1-(5'-Phosphoribosyl)-5-formamido-4-imidazolecarboxamide. 10-Formyltetrahydrofolate + 1-(5'-Phosphoribosyl)-5-amino-4-imidazolecarboxamide <=> Tetrahydrofolate + 1-(5'-Phosphoribosyl)-5-formamido-4-imidazolecarboxamide (R04560, EC 2.1.2.3). Catalysed by phosphoribosylaminoimidazolecarboxamide formyltransferase / IMP cyclohydrolase: purH.
5'-Phosphoribosylglycinamide <=> 5'-Phosphoribosyl-N-formylglycinamide. Formate + ATP + 5'-Phosphoribosylglycinamide <=> ADP + Orthophosphate + 5'-Phosphoribosyl-N-formylglycinamide (R06974, EC 6.3.1.21). Catalysed by phosphoribosylglycinamide formyltransferase 2: purT (SAMEA4384070_2850).
(2S,3S)-3-Hydroxy-2-methylbutanoyl-CoA <=> 2-Methylacetoacetyl-CoA. (2S,3S)-3-Hydroxy-2-methylbutanoyl-CoA + NAD+ <=> 2-Methylacetoacetyl-CoA + NADH + H+ (R04203, EC 1.1.1.35). Catalysed by 3-hydroxyacyl-CoA dehydrogenase / enoyl-CoA hydratase / 3-hydroxybutyryl-CoA epimerase: fadJ; 3-hydroxyacyl-CoA dehydrogenase / enoyl-CoA hydratase / 3-hydroxybutyryl-CoA epimerase / enoyl-CoA isomerase: fadB.
(2S,3S)-3-Hydroxy-2-methylbutanoyl-CoA <=> 2-Methylbut-2-enoyl-CoA. (2S,3S)-3-Hydroxy-2-methylbutanoyl-CoA <=> 2-Methylbut-2-enoyl-CoA + H2O (R04204, EC 4.2.1.17). Catalysed by enoyl-CoA hydratase: echA8_1; 3-hydroxyacyl-CoA dehydrogenase / enoyl-CoA hydratase / 3-hydroxybutyryl-CoA epimerase: fadJ; 3-hydroxyacyl-CoA dehydrogenase / enoyl-CoA hydratase / 3-hydroxybutyryl-CoA epimerase / enoyl-CoA isomerase: fadB.
2-Octaprenyl-6-methoxy-1,4-benzoquinone <=> 2-Octaprenyl-3-methyl-6-methoxy-1,4-benzoquinone. 2-Octaprenyl-6-methoxy-1,4-benzoquinone + S-Adenosyl-L-methionine <=> 2-Octaprenyl-3-methyl-6-methoxy-1,4-benzoquinone + S-Adenosyl-L-homocysteine (R04990). Catalysed by demethylmenaquinone methyltransferase / 2-methoxy-6-polyprenyl-1,4-benzoquinol methylase: ubiE.
2-Octaprenyl-3-methyl-5-hydroxy-6-methoxy-1,4-benzoquinone <=> Ubiquinone-8. 2-Octaprenyl-3-methyl-5-hydroxy-6-methoxy-1,4-benzoquinone + S-Adenosyl-L-methionine <=> Ubiquinone-8 + S-Adenosyl-L-homocysteine (R05614, EC 2.1.1.64). Catalysed by 2-polyprenyl-6-hydroxyphenyl methylase / 3-demethylubiquinone-9 3-methyltransferase: ubiG.
Ethanol <=> Acetaldehyde. Ethanol + Ubiquinone <=> Acetaldehyde + Ubiquinol (R09479, EC 1.1.5.5). Catalysed by alcohol dehydrogenase (quinone), cytochrome c subunit: SAMEA4384070_2194.
meso-2,3-Butanediol <=> (R)-Acetoin. meso-2,3-Butanediol + NAD+ <=> (R)-Acetoin + NADH + H+ (R10505, EC 1.1.1.-). Catalysed by meso-butanediol dehydrogenase / (S,S)-butanediol dehydrogenase / diacetyl reductase: fabG_2; meso-butanediol dehydrogenase / (S,S)-butanediol dehydrogenase / diacetyl reductase: lvr_2.
Tabtoxinine-beta-lactam <=> N1-Acetyl-tabtoxinine-beta-lactam. Acetyl-CoA + Tabtoxinine-beta-lactam <=> CoA + N1-Acetyl-tabtoxinine-beta-lactam (R10893, EC 2.3.1.-). Catalysed by acetyltransferase: ttr_1 (SAMEA4384070_0249).
Links Sinigrin and Sinigrin-6-phosphate. Sinigrin + Protein N(pi)-phospho-L-histidine <=> Sinigrin-6-phosphate + Protein histidine (R13791, EC 2.7.1.-). Catalysed by beta-glucoside PTS system EIICBA component: bglF_1 (SAMEA4384070_0091), bglF_3 (SAMEA4384070_2396).
UDP-glucose <=> D-Glucose 1-phosphate. UTP + D-Glucose 1-phosphate <=> Diphosphate + UDP-glucose (R00289, EC 2.7.7.9). Catalysed by UTP--glucose-1-phosphate uridylyltransferase: galU_1 (SAMEA4384070_1619), galF (SAMEA4384070_1620), galU_2 (SAMEA4384070_2749).
D-Fructose <=> D-Fructose 6-phosphate. ATP + D-Fructose <=> ADP + D-Fructose 6-phosphate (R00760, EC 2.7.1.4). Catalysed by fructokinase: mak (SAMEA4384070_1069), iolC_1 (SAMEA4384070_4202).
Sucrose <=> D-Fructose. Sucrose + H2O <=> D-Fructose + D-Glucose (R00801, EC 3.2.1.20, 3.2.1.26). Catalysed by alpha-glucosidase: tvaI (SAMEA4384070_1085), malL_1 (SAMEA4384070_2566), yicI (SAMEA4384070_3716); beta-fructofuranosidase: sacA (SAMEA4384070_2142), scrB (SAMEA4384070_4205).
UDP-glucose <=> alpha,alpha'-Trehalose 6-phosphate. UDP-glucose + alpha-D-Glucose 6-phosphate <=> UDP + alpha,alpha'-Trehalose 6-phosphate (R02737, EC 2.4.1.15). Catalysed by trehalose 6-phosphate synthase: otsA (SAMEA4384070_0606).
Enzyme N6-(dihydrolipoyl)lysine + NAD+ <=> Enzyme N6-(lipoyl)lysine + NADH + H+ (R07618, EC 1.8.1.4). Catalysed by dihydrolipoyl dehydrogenase: lpdA, lpd.
Sinigrin-6-phosphate + H2O <=> Allyl isothiocyanate + Sulfate + D-Glucose 6-phosphate (R13792, EC 3.2.1.86). Catalysed by 6-phospho-beta-glucosidase: bglH_1 (SAMEA4384070_0092), bglH_2 (SAMEA4384070_0597), gmuD_1 (SAMEA4384070_0870), bglC_1 (SAMEA4384070_2397), bglA (SAMEA4384070_2549), gmuD_2 (SAMEA4384070_3211), gmuD_3 (SAMEA4384070_3216).

## Other genes on the map
glpE (SAMEA4384070_4595): Thiosulfate sulfurtransferase glpE [K02439; EC 2.8.1.1]
plsX (SAMEA4384070_1937): Phosphate acyltransferase [K03621; EC 2.3.1.274]
pvdA (SAMEA4384070_1584): L-ornithine 5-monooxygenase [K10531; EC 1.14.13.195, 1.14.13.196]
SAMEA4384070_0732: gamma-butyrobetaine hydroxylase [K22874; EC 1.14.20.9, 1.14.20.10]
SAMEA4384070_0731: Pyoverdine/dityrosine biosynthesis protein [K22952; EC 4.1.99.24]
SAMEA4384070_0532: Putative lipid carrier protein [K24843]

## Modules complete in this genome
Valine/isoleucine biosynthesis, pyruvate => valine / 2-oxobutanoate => isoleucine (M00019)
Cysteine biosynthesis, serine => cysteine (M00021)
Shikimate pathway, phosphoenolpyruvate + erythrose-4P => chorismate (M00022)
Tryptophan biosynthesis, chorismate => tryptophan (M00023)
Phenylalanine biosynthesis, chorismate => phenylpyruvate => phenylalanine (M00024)
Riboflavin biosynthesis, plants and bacteria, GTP => riboflavin/FMN/FAD (M00125)
Histidine biosynthesis, PRPP => histidine (M00026)
Glyoxylate cycle (M00012)
Pantothenate biosynthesis, valine/L-aspartate => pantothenate (M00119)
Threonine biosynthesis, aspartate => homoserine => threonine (M00018)
Heme biosynthesis, plants and bacteria, glutamate => heme (M00121)
Leucine biosynthesis, 2-oxoisovalerate => 2-oxoisocaproate (M00432)
Siroheme biosynthesis, glutamyl-tRNA => siroheme (M00846)
dTDP-L-Rha biosynthesis, Glc-1P => dTDP-L-Rha (M00793)
Aerobactin biosynthesis, lysine => aerobactin (M00918)

## Related pathways
Glycolysis / Gluconeogenesis; Citrate cycle (TCA cycle); Pentose phosphate pathway; Ascorbate and aldarate metabolism; Ubiquinone and other terpenoid-quinone biosynthesis; Arginine biosynthesis; Purine metabolism; Alanine, aspartate and glutamate metabolism; Glycine, serine and threonine metabolism; Monobactam biosynthesis; Cysteine and methionine metabolism; Valine, leucine and isoleucine degradation; Valine, leucine and isoleucine biosynthesis; Lysine biosynthesis; Carbapenem biosynthesis; Histidine metabolism; Tryptophan metabolism; Phenylalanine, tyrosine and tryptophan biosynthesis; Novobiocin biosynthesis; Phosphonate and phosphinate metabolism; Cyanoamino acid metabolism; Starch and sucrose metabolism; Streptomycin biosynthesis; Polyketide sugar unit biosynthesis; Acarbose and validamycin biosynthesis; Glycerophospholipid metabolism; alpha-Linolenic acid metabolism; Glyoxylate and dicarboxylate metabolism; Butanoate metabolism; Riboflavin metabolism; Pantothenate and CoA biosynthesis; Porphyrin metabolism; Terpenoid backbone biosynthesis; Biosynthesis of various other secondary metabolites; Biosynthesis of various plant secondary metabolites; Biosynthesis of siderophore group nonribosomal peptides
